Transport in Fusobacterium massiliense Marseille P2749
Subsystem of EMBL GEMs Fusobacterium massiliense Marseille P2749, a genome-scale metabolic model of Fusobacterium massiliense Marseille P2749. It holds 61 reactions and 66 genes.
The model file names no subsystems; reactions are grouped by the subsystem or pathway that their identifiers have in BiGG, VMH, KEGG or MetaCyc, so a group may be only a fragment of its pathway.

- ATP [cytosol] + H2O [cytosol] + L-Alanine [extracellular space] => ADP [cytosol] + L-Alanine [cytosol] + H+ [cytosol] + Phosphate [cytosol]. L-alanine transport via ABC system, encoded by WP_074016048.1 and WP_074016049.1 and WP_074016050.1 and WP_074016051.1 and WP_074016052.1.
- ATP [cytosol] + Calcium [cytosol] + H2O [cytosol] => ADP [cytosol] + H+ [cytosol] + Phosphate [cytosol] + Calcium [extracellular space]. Calcium efflux  via ABC system (EC 3.6.3, 3.6.3.8), encoded by WP_074016079.1.
- ATP [cytosol] + Cadmium [cytosol] + H2O [cytosol] => ADP [cytosol] + H+ [cytosol] + Phosphate [cytosol] + Cadmium [extracellular space]. Cadmium transport out via ABC system (EC 3.6.3.46), encoded by WP_074017091.1.
- ATP [cytosol] + H2O [cytosol] + Cellulose (n=6 repeating units) [extracellular space] => ADP [cytosol] + H+ [cytosol] + Phosphate [cytosol] + Cellulose (n=6 repeating units) [cytosol]. Oligo-cellulose (6) transport via ABC system, no gene assigned.
- Co2+ [cytosol] <=> Co2+ [extracellular space]. Cobalt (Co+2) transport via diffusion (extracellular to cytoplasm), encoded by WP_074016565.1.
- H+ [extracellular space] + Chromate [cytosol] => H+ [cytosol] + Chromate [extracellular space]. Chromate transport out via proton antiport, encoded by WP_074017078.1.
- ATP [cytosol] + Cu2+ [cytosol] + H2O [cytosol] => ADP [cytosol] + H+ [cytosol] + Phosphate [cytosol] + Cu2+ [extracellular space]. Copper export via ATPase (EC 3.6.3.4), encoded by WP_074015898.1.
- D-Alanine [extracellular space] + H+ [extracellular space] <=> D-Alanine [cytosol] + H+ [cytosol]. D-alanine transport via proton symport, encoded by WP_074016091.1 or WP_074016551.1.
- Dodecanoate (n-C12:0) [periplasm] + H+ [periplasm] => Dodecanoate (n-C12:0) [cytosol] + H+ [cytosol]. Dodecanoate transport via proton symport, no gene assigned.
- H+ [extracellular space] + D-Serine [extracellular space] <=> H+ [cytosol] + D-Serine [cytosol]. D-serine transport via proton symport, encoded by WP_074016091.1.
- Ethanolamine [extracellular space] + H+ [extracellular space] => Ethanolamine [cytosol] + H+ [cytosol]. Ethanolamine transport inout via proton symport, encoded by WP_074015886.1.
- ATP [cytosol] + H2O [cytosol] + Fe2+ [extracellular space] => ADP [cytosol] + Fe2+ [cytosol] + H+ [cytosol] + Phosphate [cytosol]. Iron (II) transport via ABC system, encoded by WP_074015954.1.
- ATP [cytosol] + H2O [cytosol] + Fe3+ [extracellular space] => ADP [cytosol] + Fe3+ [cytosol] + H+ [cytosol] + Phosphate [cytosol]. Iron (III) transport via ABC system (EC 3.6.3.30), encoded by (WP_074016305.1 and WP_074016306.1 and WP_074016307.1) or (WP_074016305.1 and WP_074016306.1 and WP_074016441.1).
- ATP [cytosol] + H2O [cytosol] + 2 Citrate [extracellular space] + Fe3+ [extracellular space] => ADP [cytosol] + 2 Citrate [cytosol] + Fe3+ [cytosol] + H+ [cytosol] + Phosphate [cytosol]. Iron  III  dicitrate transport via ABC system, encoded by WP_074016771.1.
- H+ [extracellular space] + Folate [extracellular space] <=> H+ [cytosol] + Folate [cytosol]. Folate transport via proton simport, no gene assigned.
- Formate [extracellular space] + H+ [extracellular space] => Formate [cytosol] + H+ [cytosol]. Formate transport in via proton symport, encoded by WP_074016948.1.
- Phosphoenolpyruvate [cytosol] + D-Fructose [extracellular space] => D-Fructose 1-phosphate [cytosol] + Pyruvate [cytosol]. D-fructose transport via PEP:Pyr PTS, encoded by WP_074016114.1 or (WP_074016114.1 and WP_074016118.1 and WP_074016124.1).
- ATP [cytosol] + H2O [cytosol] + D-Galactose [extracellular space] => ADP [cytosol] + D-Galactose [cytosol] + H+ [cytosol] + Phosphate [cytosol]. D-galactose transport via ABC system (EC 3.6.3.17), encoded by WP_074016129.1 and WP_074016130.1 and WP_074016131.1.
- Phosphoenolpyruvate [cytosol] + Galactitol [extracellular space] => Galactitol 1-phosphate [cytosol] + Pyruvate [cytosol]. Galactitol transport via PEP:Pyr PTS, no gene assigned.
- H+ [extracellular space] + D Gluconate [extracellular space] => H+ [cytosol] + D Gluconate [cytosol]. D gluconate transport via proton symport, encoded by WP_074016613.1.
- D-Gluconate [extracellular space] + H+ [extracellular space] <=> D-Gluconate [cytosol] + H+ [cytosol]. D-gluconate transport via proton symport, reversible, encoded by WP_074016613.1 or WP_074017095.1.
- D-Glucuronate [extracellular space] + H+ [extracellular space] <=> D-Glucuronate [cytosol] + H+ [cytosol]. D-glucuronate transport via proton symport, reversible, no gene assigned.
- ATP [cytosol] + H2O [cytosol] + L-Glutamine [extracellular space] => ADP [cytosol] + L-Glutamine [cytosol] + H+ [cytosol] + Phosphate [cytosol]. L-glutamine transport via ABC system (EC 3.6.3.21), encoded by WP_074017038.1 and WP_074017039.1 and WP_074017040.1 and WP_074017041.1.
- ATP [cytosol] + H2O [cytosol] + L-Glutamate [extracellular space] => ADP [cytosol] + L-Glutamate [cytosol] + H+ [cytosol] + Phosphate [cytosol]. L-glutamate transport via ABC system (EC 3.6.3.21), encoded by WP_074017035.1 and WP_074017036.1.
- L-Glutamate [extracellular space] + H+ [extracellular space] <=> L-Glutamate [cytosol] + H+ [cytosol]. L glutamate transport via proton symport  reversible, encoded by WP_074016845.1 or WP_074017140.1.
- L-Glutamate [extracellular space] + Sodium [extracellular space] => L-Glutamate [cytosol] + Sodium [cytosol]. Na+/glutamate symport, encoded by WP_074016001.1 or WP_074017140.1.
- Glycogen [extracellular space] => Glycogen [cytosol]. Glycogen transport in, no gene assigned.
- Glycerol [extracellular space] => Glycerol [cytosol]. Glycerol transport via uniport (facilitated diffusion), encoded by WP_074016054.1.
- H+ [periplasm] + Hexadecanoate (n-C16:0) [periplasm] => H+ [cytosol] + Hexadecanoate (n-C16:0) [cytosol]. Hexadecanoate transport via proton symport, no gene assigned.
- ATP [cytosol] + H2O [cytosol] + L-Histidine [extracellular space] => ADP [cytosol] + H+ [cytosol] + L-Histidine [cytosol] + Phosphate [cytosol]. L-histidine transport via ABC system (EC 3.6.3.21), no gene assigned.
- Indole 3 acetaldehyde [cytosol] <=> Indole 3 acetaldehyde [extracellular space]. Indoleacetaldehyde transport  extracellular, no gene assigned.
- ATP [cytosol] + H2O [cytosol] + L-Isoleucine [extracellular space] => ADP [cytosol] + H+ [cytosol] + L-Isoleucine [cytosol] + Phosphate [cytosol]. L-isoleucine transport via ABC system, encoded by WP_074016048.1 and WP_074016049.1 and WP_074016050.1 and WP_074016051.1 and WP_074016052.1.
- H+ [extracellular space] + L-Isoleucine [extracellular space] <=> H+ [cytosol] + L-Isoleucine [cytosol]. L isoleucine reversible transport via proton symport, encoded by WP_074016390.1 or WP_074016887.1 or (WP_074015799.1 and WP_074015800.1).
- ATP [cytosol] + H2O [cytosol] + L-Leucine [extracellular space] => ADP [cytosol] + H+ [cytosol] + L-Leucine [cytosol] + Phosphate [cytosol]. L-leucine transport via ABC system, encoded by WP_074016048.1 and WP_074016049.1 and WP_074016050.1 and WP_074016051.1 and WP_074016052.1.
- H+ [extracellular space] + L-Leucine [extracellular space] <=> H+ [cytosol] + L-Leucine [cytosol]. L leucine reversible transport via proton symport, encoded by WP_074016390.1 or WP_074016887.1 or (WP_074015799.1 and WP_074015800.1).
- L-Lactate [cytosol] + Sodium [cytosol] + 2 H+ [extracellular space] + L-Malate [extracellular space] => 2 H+ [cytosol] + L-Malate [cytosol] + L-Lactate [extracellular space] + Sodium [extracellular space]. Malate HNa lactate antiporter, encoded by WP_074015927.1.
- ATP [cytosol] + H2O [cytosol] + Maltose [extracellular space] => ADP [cytosol] + H+ [cytosol] + Maltose [cytosol] + Phosphate [cytosol]. Maltose transport via ABC system (EC 3.6.3.19), no gene assigned.
- Phosphoenolpyruvate [cytosol] + D-Mannose [extracellular space] => D-Mannose 6-phosphate [cytosol] + Pyruvate [cytosol]. D-mannose transport via PEP:Pyr PTS, encoded by WP_074016118.1 and WP_074016124.1 and WP_074016371.1.
- ATP [cytosol] + H2O [cytosol] + L-Methionine [extracellular space] => ADP [cytosol] + H+ [cytosol] + L-Methionine [cytosol] + Phosphate [cytosol]. L-methionine transport via ABC system, encoded by WP_074016795.1 and WP_074016796.1 and WP_074017202.1.
- Magnesium [extracellular space] => Magnesium [cytosol]. Magnesium transport in/out via permease (no H+), encoded by WP_074016360.1 or WP_074016565.1.
- ATP [cytosol] + H2O [cytosol] + Methanesulfonate [extracellular space] => ADP [cytosol] + H+ [cytosol] + Methanesulfonate [cytosol] + Phosphate [cytosol]. Methanesulfonate transport via ABC system, encoded by WP_074017135.1 and WP_074017136.1 and WP_074017137.1.
- Sodium [cytosol] + 2 H+ [extracellular space] => 2 H+ [cytosol] + Sodium [extracellular space]. Sodium proton antiporter (H:NA is 2), encoded by WP_074015917.1.
- ATP [cytosol] + H2O [cytosol] + Nickel [extracellular space] => ADP [cytosol] + H+ [cytosol] + Nickel [cytosol] + Phosphate [cytosol]. Nickel transport via ABC system (EC 3.6.3.24), no gene assigned.
- H+ [periplasm] + Undecaprenyl diphosphate galactose-rhamnose-mannose-abequose-acetyl [cytosol] => H+ [cytosol] + Undecaprenyl diphosphate galactose-rhamnose-mannose-abequose-acetyl [periplasm]. O-antigen unit (O5) translocase, no gene assigned.
- Undecaprenyl diphosphate galactose-rhamnose-mannose-abequose-acetyl [periplasm] => Undecaprenyl diphosphate galactose-rhamnose-mannose-abequose-acetyl [extracellular space]. O-antigen unit (O5) translocase, no gene assigned.
- H+ [periplasm] + Octadecanoate (n-C18:0) [periplasm] => H+ [cytosol] + Octadecanoate (n-C18:0) [cytosol]. Octadecanoate transport via proton symport, encoded by WP_074017061.1.
- H+ [periplasm] + Octadecenoate (n-C18:1) [periplasm] => H+ [cytosol] + Octadecenoate (n-C18:1) [cytosol]. Octadecenoate transport via proton symport, encoded by WP_074017061.1.
- H+ [extracellular space] + Phenylacetic acid [extracellular space] <=> H+ [cytosol] + Phenylacetic acid [cytosol]. PACt2r, no gene assigned.
- Phthiocerol dimycocerosate A (Mtb) [cytosol] => Phthiocerol dimycocerosate A (Mtb) [extracellular space]. Pdima translocase, no gene assigned.
- 3 Sodium [extracellular space] + Phosphate [extracellular space] => 3 Sodium [cytosol] + Phosphate [cytosol]. Phosphate transport in/out via three Na+ symporter, encoded by WP_074017058.1.
- ATP [cytosol] + H2O [cytosol] + L-Proline [extracellular space] => ADP [cytosol] + H+ [cytosol] + Phosphate [cytosol] + L-Proline [cytosol]. L-proline transport via ABC system, encoded by WP_074016523.1 and WP_074017057.1.
- ATP [cytosol] + H2O [cytosol] + Putrescine [extracellular space] => ADP [cytosol] + H+ [cytosol] + Phosphate [cytosol] + Putrescine [cytosol]. Putrescine transport via ABC system (EC 3.6.3.31), encoded by WP_074015978.1 and WP_074016930.1 and WP_074016931.1 and WP_074016932.1.
- 3 H+ [cytosol] + NAD+ [cytosol] + Ferredoxin (reduced form 4:2) [cytosol] => NADH [cytosol] + 2 H+ [extracellular space] + Ferredoxin (oxidized form 4:2) [cytosol]. Ferredoxin:NAD oxidoreductase ( 2 protons traslocation), encoded by WP_074016406.1 and WP_074016407.1 and WP_074016408.1 and WP_074016409.1 and WP_074016410.1 and WP_074016411.1.
- ATP [cytosol] + H2O [cytosol] + Spermidine [extracellular space] => ADP [cytosol] + H+ [cytosol] + Phosphate [cytosol] + Spermidine [cytosol]. Spermidine transport via ABC system (EC 3.6.3.31), encoded by WP_074015978.1 and WP_074016930.1 and WP_074016931.1 and WP_074016932.1.
- Sulfur [extracellular space] <=> Sulfur [cytosol]. Sulfur diffusion, spontaneous (no gene).
- H+ [extracellular space] + L-Tryptophan [extracellular space] <=> H+ [cytosol] + L-Tryptophan [cytosol]. L tryptophan reversible transport via proton symport, no gene assigned.
- H+ [periplasm] + Tetradecanoate (n-C14:0) [periplasm] => H+ [cytosol] + Tetradecanoate (n-C14:0) [cytosol]. Tetradecanoate transport via proton symport, no gene assigned.
- H+ [extracellular space] + L-Tyrosine [extracellular space] <=> H+ [cytosol] + L-Tyrosine [cytosol]. L tyrosine reversible transport via proton symport, no gene assigned.
- ATP [cytosol] + H2O [cytosol] + L-Valine [extracellular space] => ADP [cytosol] + H+ [cytosol] + Phosphate [cytosol] + L-Valine [cytosol]. L-valine transport via ABC system, encoded by WP_074016048.1 and WP_074016049.1 and WP_074016050.1 and WP_074016051.1 and WP_074016052.1.
- H+ [extracellular space] + L-Valine [extracellular space] <=> H+ [cytosol] + L-Valine [cytosol]. L valine reversible transport via proton symport, encoded by WP_074016390.1 or WP_074016887.1 or (WP_074015799.1 and WP_074015800.1).
- ATP [cytosol] + H2O [cytosol] + Zinc [extracellular space] => ADP [cytosol] + H+ [cytosol] + Phosphate [cytosol] + Zinc [cytosol]. Zinc transport via ABC system (EC 3.6.3.5), no gene assigned.